One subsystem of AGORA 1.03 Desulfovibrio desulfuricans subsp. desulfuricans DSM 642, a genome-scale metabolic model of Desulfovibrio desulfuricans subsp. desulfuricans DSM 642: 6 reactions and 4 genes.

1. Ferrochelatase, Cytosol
   Fe2+ + Protoporphyrin -> 2 proton + Protoheme  (cytosol)

2. glutamate-1-semialdehyde aminotransferase, EC 5.4.3.8
   L-Glutamate 1-semialdehyde <-> 5-Amino-4-oxopentanoate  (cytosol)
   Genes: g.207114.CDS.2414

3. Porphobilinogen Synthase, EC 4.2.1.24
   2 5-Amino-4-oxopentanoate -> 2 Water + proton + Porphobilinogen  (cytosol)
   Genes: g.207114.CDS.2090

4. Hydroxymethylbilane Synthase, EC 2.5.1.61, 4.3.1.8
   Water + 4 Porphobilinogen -> Hydroxymethylbilane + 4 Ammonium  (cytosol)
   Genes: g.207114.CDS.3101

5. Uroporphyrinogen-Iii Synthase, EC 4.2.1.75
   Hydroxymethylbilane -> Water + Uroporphyrinogen III  (cytosol)
   Genes: g.207114.CDS.2906

6. Uroporphyrinogen Decarboxylase (Uroporphyrinogen Iii), EC 4.1.1.37
   4 proton + Uroporphyrinogen III -> 4 carbon dioxide + Coproporphyrinogen III  (cytosol)

Genes: g.207114.CDS.2414, g.207114.CDS.3101, g.207114.CDS.2090, g.207114.CDS.2906

Subsystem: Heme synthesis